Cardiolipin Biosynthesis CL(i-13:0/14:0/i-14:0/a-15:0) (SMP0310647, PW316304)

Organism: Mus musculus
Category: Metabolite Pathway / Metabolic
Propagated by homology from PW233252

Summary
Cardiolipin (CL) is an important component of the inner mitochondrial membrane where it constitutes about 20% of the total lipid composition. It is essential for the optimal function of numerous enzymes that are involved in mitochondrial energy metabolism (Wikipedia). Cardiolipin biosynthesis occurs mainly in the mitochondria, but there also exists an alternative synthesis route for CDP-diacylglycerol that takes place in the endoplasmic reticulum. This second route may supplement this pathway. All membrane-localized enzymes are coloured dark green in the image. First, dihydroxyacetone phosphate (or glycerone phosphate) from glycolysis is used by the cytosolic enzyme glycerol-3-phosphate dehydrogenase [NAD(+)] to synthesize sn-glycerol 3-phosphate. Second, the mitochondrial outer membrane enzyme glycerol-3-phosphate acyltransferase esterifies an acyl-group to the sn-1 position of sn-glycerol 3-phosphate to form 1-acyl-sn-glycerol 3-phosphate (lysophosphatidic acid or LPA). Third, the enzyme 1-acyl-sn-glycerol-3-phosphate acyltransferase converts LPA into phosphatidic acid (PA or 1,2-diacyl-sn-glycerol 3-phosphate) by esterifying an acyl-group to the sn-2 position of the glycerol backbone. PA is then transferred to the inner mitochondrial membrane to continue cardiolipin synthesis. Fourth, magnesium-dependent phosphatidate cytidylyltransferase catalyzes the conversion of PA into CDP-diacylglycerol. Fifth, CDP-diacylglycerol--glycerol-3-phosphate 3-phosphatidyltransferase synthesizes phosphatidylglycerophosphate (PGP). Sixth, phosphatidylglycerophosphatase and protein-tyrosine phosphatase dephosphorylates PGP to form phosphatidylglycerol (PG). Last, cardiolipin synthase catalyzes the synthesis of cardiolipin by transferring a phosphatidyl group from a second CDP-diacylglycerol to PG. It requires a divalent metal cation cofactor.

Reactions among these elements
1. Dihydroxyacetone phosphate + NADH => Glycerol 3-phosphate + NAD; catalysed by Glycerol-3-phosphate dehydrogenase [NAD(+)], cytoplasmic (Gpd1)
2. Isotridecanoyl-CoA + Glycerol 3-phosphate => Coenzyme A + LysoPA(i-13:0/0:0); catalysed by Glycerol-3-phosphate acyltransferase

Proteins
Glycerol-3-phosphate dehydrogenase [NAD(+)], cytoplasmic (Gpd1, P13707); Glycerol-3-phosphate dehydrogenase [NAD(+)], cytoplasmic (Gpd1, Q5DTS5); 1-Acyl-sn-glycerol-3-phosphate acyltransferase epsilon (Agpat5, Q9D1E8); 1-acyl-sn-glycerol-3-phosphate acyltransferase epsilon (Agpat5, Q8CGN6); Phosphatidate cytidylyltransferase 2 (Cds2, Q99L43); Phosphatidate cytidylyltransferase 2 (Cds2, Q6NSU1); CDP-diacylglycerol--glycerol-3-phosphate 3-phosphatidyltransferase, mitochondrial (Pgs1, Q8BHF7); CDP-diacylglycerol--glycerol-3-phosphate 3-phosphatidyltransferase, mitochondrial (Pgs1, Q8R4R7); Phosphatidylglycerophosphatase and protein-tyrosine phosphatase 1 (Ptpmt1, Q66GT5); Phosphatidylglycerophosphatase and protein-tyrosine phosphatase 1 (Ptpmt1, Q9D622); Glycerol-3-phosphate acyltransferase; Cardiolipin synthase

Genes in the diagram
Gpam, Crls1

Metabolites
CDP-DG(i-14:0/a-15:0); Coenzyme A; Cytidine monophosphate; Cytidine triphosphate; Dihydroxyacetone phosphate; Glycerol 3-phosphate; Hydrogen Ion; Isotridecanoyl-CoA; LysoPA(i-13:0/0:0); NAD; NADH; PG(16:0/16:0); Phosphate; Pyrophosphate; Tetradecanoyl-CoA ; Water

References
PMID 3027100, PMID 3755721, PMID 3015943, PMID 1721057, PMID 16682971, PMID 16141072